Fructose and mannose metabolism in Chlamydia trachomatis F/SotonF3
Subsystem of Path2Models BMID000000142571, a genome-scale metabolic model of Chlamydia trachomatis F/SotonF3. It holds 6 reactions and 7 genes.
The model assigns no subsystems; reactions are grouped by the KEGG pathway of their KEGG reaction, so a group may be only a fragment of its pathway. Arrows are two-way because the pipeline did not curate directions.

reaction | equation | compartment | EC | gene rule | PMID
ATP:D-fructose-6-phosphate 1-phosphotransferase | H(+) + D-fructofuranose 1,6-bisphosphate(4-) + ADP <=> ATP + beta-D-fructofuranose 6-phosphate(2-) | intracellular | 2.7.1.11 | SOTONF3_00210 | -
diphosphate:D-fructose-6-phosphate 1-phosphotransferase | H(+) + D-fructofuranose 1,6-bisphosphate(4-) + phosphate <=> diphosphate(3-) + beta-D-fructofuranose 6-phosphate(2-) | intracellular | 2.7.1.90 | SOTONF3_00212 or SOTONF3_00210 or MetaCyc_GJU4_214_MONOMER or MetaCyc_GJU4_216_MONOMER | -
D-Fructose-1,6-bisphosphate 1-phosphohydrolase | H2O + D-fructofuranose 1,6-bisphosphate(4-) <=> beta-D-fructofuranose 6-phosphate(2-) + phosphate | intracellular | 3.1.3.11 | SOTONF3_00210 | -
D-fructose-1,6-bisphosphate D-glyceraldehyde-3-phosphate-lyase (glycerone-phosphate-forming) | D-fructofuranose 1,6-bisphosphate(4-) <=> D-glyceraldehyde 3-phosphate + glycerone phosphate | intracellular | 4.1.2.13 | MetaCyc_GJU4_226_MONOMER | -
D-glyceraldehyde-3-phosphate aldose-ketose-isomerase | glycerone phosphate <=> D-glyceraldehyde 3-phosphate | intracellular | 5.3.1.1 | SOTONF3_00343 or MetaCyc_GJU4_346_MONOMER | -
D-Fructose 1-phosphate D-glyceraldehyde-3-phosphate-lyase | D-glyceraldehyde + glycerone phosphate <=> D-fructofuranose 1-phosphate(2-) | intracellular | 4.1.2.13 | MetaCyc_GJU4_226_MONOMER | -